A KEGG organism pathway
Organism: Burkholderia thailandensis H0587 (Prokaryotes > Bacteria > Betaproteobacteria > Burkholderia)
The steps and any description are KEGG's general ones. This genome's genes are matched to them by orthology.

## Reactions
  1,2-Diacyl-sn-glycerol => Phosphatidate. ATP + 1,2-Diacyl-sn-glycerol <=> ADP + Phosphatidate (R02240, EC 2.7.1.107). Catalysed by diacylglycerol kinase (ATP): BTL_2600.
  Phosphatidylcholine => Choline phosphate + 1,2-Diacyl-sn-glycerol. Phosphatidylcholine + H2O <=> 1,2-Diacyl-sn-glycerol + Choline phosphate (R01312, EC 3.1.4.3). Catalysed by phospholipase C: BTL_1453.
  sn-Glycerol 3-phosphate <=> Glycerone phosphate. sn-Glycerol 3-phosphate + NAD+ <=> Glycerone phosphate + NADH + H+ (R00842, EC 1.1.1.94). Catalysed by glycerol-3-phosphate dehydrogenase (NAD(P)+): BTL_3305.
  1-Acyl-sn-glycerol 3-phosphate => Phosphatidate. Phosphatidate + CoA <=> 1-Acyl-sn-glycerol 3-phosphate + Acyl-CoA (R02241, EC 2.3.1.51). Catalysed by 1-acyl-sn-glycerol-3-phosphate acyltransferase: BTL_1140, BTL_3118.
  sn-Glycerol 3-phosphate <=> Glycerone phosphate. sn-Glycerol 3-phosphate + NADP+ <=> Glycerone phosphate + NADPH + H+ (R00844, EC 1.1.1.94). Catalysed by glycerol-3-phosphate dehydrogenase (NAD(P)+): BTL_3305.
  sn-Glycerol 3-phosphate <=> Glycerone phosphate. sn-Glycerol 3-phosphate + FAD <=> Glycerone phosphate + FADH2 (R00848, EC 1.1.5.3). Catalysed by glycerol-3-phosphate dehydrogenase: BTL_3101.
  sn-Glycerol 3-phosphate => 1-Acyl-sn-glycerol 3-phosphate. Acyl phosphate + sn-Glycerol 3-phosphate <=> 1-Acyl-sn-glycerol 3-phosphate + Orthophosphate (R12241, EC 2.3.1.275). Catalysed by acyl phosphate:glycerol-3-phosphate acyltransferase: plsY (BTL_2972).
  Phosphatidylethanolamine => Ethanolamine phosphate + 1,2-Diacyl-sn-glycerol. Phosphatidylethanolamine + H2O <=> 1,2-Diacyl-sn-glycerol + Ethanolamine phosphate (R02052, EC 3.1.4.3). Catalysed by phospholipase C: BTL_1453.
  Phosphatidylglycerol => 1,2-Diacyl-sn-glycerol + 1,2-Diacyl-sn-glycerol. Phosphatidylglycerol + H2O <=> 1,2-Diacyl-sn-glycerol + sn-Glycerol 3-phosphate (R02027, EC 3.1.4.3). Catalysed by phospholipase C: BTL_1453.

Name of this pathway: Glycerophospholipid metabolism - Burkholderia thailandensis H0587
KEGG pathway btz00564
Class: Metabolism > Lipid metabolism

## Modules complete in this genome
  Phosphatidylcholine (PC) biosynthesis, PE => PC (M00091)
  Phosphatidylethanolamine (PE) biosynthesis, PA => PS => PE (M00093)
